Fatty acid synthesis in Listeria monocytogenes FSL R2-561 (part 2 of 2)
Subsystem of AGORA 1.03 Listeria monocytogenes FSL R2-561, a genome-scale metabolic model of Listeria monocytogenes FSL R2-561. It holds 143 reactions and 9 genes.

72. 15-methyl-trans-hexa-dec-2-enoyl-ACPNAD+ oxidoreductase (A-specific) (EAR15M16x)
   15-methyl-trans-hexa-dec-2-enoyl-ACP + proton + Nicotinamide adenine dinucleotide - reduced -> 15-methyl-hexa-decanoyl-ACP + Nicotinamide adenine dinucleotide  (cytosol)
   Genes: 393126.8.peg.997

73. 13-methyl-trans-tetra-dec-2-enoyl-ACPNAD+ oxidoreductase (A-specific) (EAR13M14x)
   13-methyl-trans-tetra-dec-2-enoyl-ACP + proton + Nicotinamide adenine dinucleotide - reduced -> 13-methyl-tetra-decanoyl-ACP + Nicotinamide adenine dinucleotide  (cytosol)
   Genes: 393126.8.peg.997

74. 11-methyl-trans-dodec-2-enoyl-ACPNAD+ oxidoreductase (A-specific) (EAR11M12x)
   11-methyl-trans-dodec-2-enoyl-ACP + proton + Nicotinamide adenine dinucleotide - reduced -> 11-methyl-dodecanoyl-ACP + Nicotinamide adenine dinucleotide  (cytosol)
   Genes: 393126.8.peg.997

75. 9-methyl-trans-dec-2-enoyl-ACPNAD+ oxidoreductase (A-specific) (EAR9M10x)
   9-methyl-trans-dec-2-enoyl-ACP + proton + Nicotinamide adenine dinucleotide - reduced -> 9-methyl-decanoyl-ACP + Nicotinamide adenine dinucleotide  (cytosol)
   Genes: 393126.8.peg.997

76. 7-methyl-trans-oct-2-enoyl-ACPNAD+ oxidoreductase (A-specific) (EAR7M8x)
   7-methyl-trans-oct-2-enoyl-ACP + proton + Nicotinamide adenine dinucleotide - reduced -> 7-methyl-octanoyl-ACP + Nicotinamide adenine dinucleotide  (cytosol)
   Genes: 393126.8.peg.997

77. 5-methyl-trans-hex-2-enoyl-ACPNAD+ oxidoreductase (A-specific) (EAR5M6x)
   5-methyl-trans-hex-2-enoyl-ACP + proton + Nicotinamide adenine dinucleotide - reduced -> 5-methyl-hexanoyl-ACP + Nicotinamide adenine dinucleotide  (cytosol)
   Genes: 393126.8.peg.997

78. 4-methyl-3-oxo-hexanoyl-ACPmalonyl-[acyl-carrier-protein] C-acyltransferase (decarboxylating) (3OAS4M3O6)
   2-methylbutanoyl-ACP,2-methylbutyryl-ACP + proton + Malonyl-[acyl-carrier protein] -> 4-methyl-3-oxo-hexanoyl-ACP + acyl carrier protein + carbon dioxide  (cytosol)
   Genes: 393126.8.peg.2291 and 393126.8.peg.2290

79. 4-methyl-3-oxo-hexanoyl-ACPNADP+ oxidoreductase (3OAR4M6)
   4-methyl-3-oxo-hexanoyl-ACP + proton + Nicotinamide adenine dinucleotide phosphate - reduced <-> 4-methyl-3-hydroxy-hexanoyl-ACP + Nicotinamide adenine dinucleotide phosphate  (cytosol)
   Genes: 393126.8.peg.350 or 393126.8.peg.1470 or 393126.8.peg.1893

80. 4-methyl-3-hydroxy-hexanoyl-ACP hydro-lyase (3HAD4M6)
   4-methyl-3-hydroxy-hexanoyl-ACP -> 4-methyl-trans-hex-2-enoyl-ACP + Water  (cytosol)
   Genes: 393126.8.peg.2614

81. 4mthex2eACP[c][e]:nad[c]P+ oxidoreductase (A-specific) (EAR4M6)
   4-methyl-trans-hex-2-enoyl-ACP + proton + Nicotinamide adenine dinucleotide phosphate - reduced -> 4-methyl-hexanoyl-ACP + Nicotinamide adenine dinucleotide phosphate  (cytosol)
   Genes: 393126.8.peg.1771

82. 4-methyl-hexanoyl-ACPmalonyl-[acyl-carrier-protein] C-acyltransferase (decarboxylating) (3OAS4M6)
   4-methyl-hexanoyl-ACP + proton + Malonyl-[acyl-carrier protein] -> 6-methyl-3-oxo-octanoyl-ACP + acyl carrier protein + carbon dioxide  (cytosol)
   Genes: 393126.8.peg.2291 and 393126.8.peg.2290

83. 6-methyl-3-oxo-octanoyl-ACPNADP+ oxidoreductase (3OAR6M8)
   6-methyl-3-oxo-octanoyl-ACP + proton + Nicotinamide adenine dinucleotide phosphate - reduced <-> 6-methyl-3-hydroxy-octanoyl-ACP + Nicotinamide adenine dinucleotide phosphate  (cytosol)
   Genes: 393126.8.peg.350 or 393126.8.peg.1470 or 393126.8.peg.1893

84. 6-methyl-3-hydroxy-octanoyl-ACP hydro-lyase (3HAD6M8)
   6-methyl-3-hydroxy-octanoyl-ACP -> 6-methyl-trans-oct-2-enoyl-ACP + Water  (cytosol)
   Genes: 393126.8.peg.2614

85. 6mtoct2eACP[c][e]:nad[c]P+ oxidoreductase (A-specific) (EAR6M8)
   6-methyl-trans-oct-2-enoyl-ACP + proton + Nicotinamide adenine dinucleotide phosphate - reduced -> 6-methyl-octanoyl-ACP + Nicotinamide adenine dinucleotide phosphate  (cytosol)
   Genes: 393126.8.peg.1771

86. 6-methyl-octanoyl-ACPmalonyl-[acyl-carrier-protein] C-acyltransferase (decarboxylating) (3OAS6M8)
   6-methyl-octanoyl-ACP + proton + Malonyl-[acyl-carrier protein] -> 8-methyl-3-oxo-decanoyl-ACP + acyl carrier protein + carbon dioxide  (cytosol)
   Genes: 393126.8.peg.2291 and 393126.8.peg.2290

87. 8-methyl-3-oxo-decanoyl-ACPNADP+ oxidoreductase (3OAR8M10)
   8-methyl-3-oxo-decanoyl-ACP + proton + Nicotinamide adenine dinucleotide phosphate - reduced <-> 8-methyl-3-hydroxy-decanoyl-ACP + Nicotinamide adenine dinucleotide phosphate  (cytosol)
   Genes: 393126.8.peg.350 or 393126.8.peg.1470 or 393126.8.peg.1893

88. 8-methyl-3-hydroxy-decanoyl-ACP hydro-lyase (3HAD8M10)
   8-methyl-3-hydroxy-decanoyl-ACP -> 8-methyl-trans-dec-2-enoyl-ACP + Water  (cytosol)
   Genes: 393126.8.peg.2614

89. 8mtdec2eACP[c][e]:nad[c]P+ oxidoreductase (A-specific) (EAR8M10)
   8-methyl-trans-dec-2-enoyl-ACP + proton + Nicotinamide adenine dinucleotide phosphate - reduced -> 8-methyl-decanoyl-ACP + Nicotinamide adenine dinucleotide phosphate  (cytosol)
   Genes: 393126.8.peg.1771

90. 8-methyl-decanoyl-ACPmalonyl-[acyl-carrier-protein] C-acyltransferase (decarboxylating) (3OAS8M10)
   8-methyl-decanoyl-ACP + proton + Malonyl-[acyl-carrier protein] -> 10-methyl-3-oxo-dodecanoyl-ACP + acyl carrier protein + carbon dioxide  (cytosol)
   Genes: 393126.8.peg.2291 and 393126.8.peg.2290

91. 10-methyl-3-oxo-dodecanoyl-ACPNADP+ oxidoreductase (3OAR10M12)
   10-methyl-3-oxo-dodecanoyl-ACP + proton + Nicotinamide adenine dinucleotide phosphate - reduced <-> 10-methyl-3-hydroxy-dodecanoyl-ACP + Nicotinamide adenine dinucleotide phosphate  (cytosol)
   Genes: 393126.8.peg.350 or 393126.8.peg.1470 or 393126.8.peg.1893

92. 10-methyl-3-hydroxy-dodecanoyl-ACP hydro-lyase (3HAD10M12)
   10-methyl-3-hydroxy-dodecanoyl-ACP -> 10-methyl-trans-dodec-2-enoyl-ACP + Water  (cytosol)
   Genes: 393126.8.peg.2614

93. 10mtddec2eACP[c][e]:nad[c]P+ oxidoreductase (A-specific) (EAR10M12)
   10-methyl-trans-dodec-2-enoyl-ACP + proton + Nicotinamide adenine dinucleotide phosphate - reduced -> 10-methyl-dodecanoyl-ACP + Nicotinamide adenine dinucleotide phosphate  (cytosol)
   Genes: 393126.8.peg.1771

94. 10-methyl-dodecanoyl-ACPmalonyl-[acyl-carrier-protein] C-acyltransferase (decarboxylating) (3OAS10M12)
   10-methyl-dodecanoyl-ACP + proton + Malonyl-[acyl-carrier protein] -> 12-methyl-3-oxo-tetra-decanoyl-ACP + acyl carrier protein + carbon dioxide  (cytosol)
   Genes: 393126.8.peg.2291 and 393126.8.peg.2290

95. 12-methyl-3-oxo-tetra-decanoyl-ACPNADP+ oxidoreductase (3OAR12M14)
   12-methyl-3-oxo-tetra-decanoyl-ACP + proton + Nicotinamide adenine dinucleotide phosphate - reduced <-> 12-methyl-3-hydroxy-tetra-decanoyl-ACP + Nicotinamide adenine dinucleotide phosphate  (cytosol)
   Genes: 393126.8.peg.350 or 393126.8.peg.1470 or 393126.8.peg.1893

96. 12-methyl-3-hydroxy-tetra-decanoyl-ACP hydro-lyase (3HAD12M14)
   12-methyl-3-hydroxy-tetra-decanoyl-ACP -> 12-methyl-trans-tetra-dec-2-enoyl-ACP + Water  (cytosol)
   Genes: 393126.8.peg.2614

97. 12mtmrs2eACP[c][e]:nad[c]P+ oxidoreductase (A-specific) (EAR12M14)
   12-methyl-trans-tetra-dec-2-enoyl-ACP + proton + Nicotinamide adenine dinucleotide phosphate - reduced -> 12-methyl-tetra-decanoyl-ACP + Nicotinamide adenine dinucleotide phosphate  (cytosol)
   Genes: 393126.8.peg.1771

98. 12-methyl-tetra-decanoyl-ACPmalonyl-[acyl-carrier-protein] C-acyltransferase (decarboxylating) (3OAS12M14)
   12-methyl-tetra-decanoyl-ACP + proton + Malonyl-[acyl-carrier protein] -> 14-methyl-3-oxo-hexa-decanoyl-ACP + acyl carrier protein + carbon dioxide  (cytosol)
   Genes: 393126.8.peg.2291 and 393126.8.peg.2290

99. 14-methyl-3-oxo-hexa-decanoyl-ACPNADP+ oxidoreductase (3OAR14M16)
   14-methyl-3-oxo-hexa-decanoyl-ACP + proton + Nicotinamide adenine dinucleotide phosphate - reduced <-> 14-methyl-3-hydroxy-hexa-decanoyl-ACP + Nicotinamide adenine dinucleotide phosphate  (cytosol)
   Genes: 393126.8.peg.350 or 393126.8.peg.1470 or 393126.8.peg.1893

100. 14-methyl-3-hydroxy-hexa-decanoyl-ACP hydro-lyase (3HAD14M16)
   14-methyl-3-hydroxy-hexa-decanoyl-ACP -> 14-methyl-trans-hexa-dec-2-enoyl-ACP + Water  (cytosol)
   Genes: 393126.8.peg.2614

101. 14mtpalm2eACP[c][e]:nad[c]P+ oxidoreductase (A-specific) (EAR14M16)
   14-methyl-trans-hexa-dec-2-enoyl-ACP + proton + Nicotinamide adenine dinucleotide phosphate - reduced -> 14-methyl-hexa-decanoyl-ACP + Nicotinamide adenine dinucleotide phosphate  (cytosol)
   Genes: 393126.8.peg.1771

102. 14-methyl-trans-hexa-dec-2-enoyl-ACPNAD+ oxidoreductase (A-specific) (EAR14M16x)
   14-methyl-trans-hexa-dec-2-enoyl-ACP + proton + Nicotinamide adenine dinucleotide - reduced -> 14-methyl-hexa-decanoyl-ACP + Nicotinamide adenine dinucleotide  (cytosol)
   Genes: 393126.8.peg.997

103. 12-methyl-trans-tetra-dec-2-enoyl-ACPNAD+ oxidoreductase (A-specific) (EAR12M14x)
   12-methyl-trans-tetra-dec-2-enoyl-ACP + proton + Nicotinamide adenine dinucleotide - reduced -> 12-methyl-tetra-decanoyl-ACP + Nicotinamide adenine dinucleotide  (cytosol)
   Genes: 393126.8.peg.997

104. 10-methyl-trans-dodec-2-enoyl-ACPNAD+ oxidoreductase (A-specific) (EAR10M12x)
   10-methyl-trans-dodec-2-enoyl-ACP + proton + Nicotinamide adenine dinucleotide - reduced -> 10-methyl-dodecanoyl-ACP + Nicotinamide adenine dinucleotide  (cytosol)
   Genes: 393126.8.peg.997

105. 8-methyl-trans-dec-2-enoyl-ACPNAD+ oxidoreductase (A-specific) (EAR8M10x)
   8-methyl-trans-dec-2-enoyl-ACP + proton + Nicotinamide adenine dinucleotide - reduced -> 8-methyl-decanoyl-ACP + Nicotinamide adenine dinucleotide  (cytosol)
   Genes: 393126.8.peg.997

106. 6-methyl-trans-oct-2-enoyl-ACPNAD+ oxidoreductase (A-specific) (EAR6M8x)
   6-methyl-trans-oct-2-enoyl-ACP + proton + Nicotinamide adenine dinucleotide - reduced -> 6-methyl-octanoyl-ACP + Nicotinamide adenine dinucleotide  (cytosol)
   Genes: 393126.8.peg.997

107. 4-methyl-trans-hex-2-enoyl-ACPNAD+ oxidoreductase (A-specific) (EAR4M6x)
   4-methyl-trans-hex-2-enoyl-ACP + proton + Nicotinamide adenine dinucleotide - reduced -> 4-methyl-hexanoyl-ACP + Nicotinamide adenine dinucleotide  (cytosol)
   Genes: 393126.8.peg.997

108. fatty-acid--CoA ligase (tetradecanoate) (FACOAL140)
   ATP + Coenzyme A + tetradecanoate (n-C14:0) <-> AMP + Diphosphate + Tetradecanoyl-CoA (n-C14:0CoA)  (cytosol)
   Genes: 393126.8.peg.360

109. fatty-acid--CoA ligase (hexadecanoate) (FACOAL160), EC 6.2.1.3
   ATP + Coenzyme A + Hexadecanoate (n-C16:0) <-> AMP + Palmitoyl-CoA (n-C16:0CoA) + Diphosphate  (cytosol)
   Genes: 393126.8.peg.360

110. Fatty-Acid- Coenzyme A Ligase (Hexadecenoate) (FACOAL161)
   ATP + Coenzyme A + Hexadecenoate (n-C16:1) <-> AMP + Hexadecenoyl-CoA (n-C16:1CoA) + Diphosphate  (cytosol)
   Genes: 393126.8.peg.360

111. fatty-acid--CoA ligase (octadecanoate) (FACOAL180), EC 6.2.1.3
   ATP + Coenzyme A + octadecanoate (n-C18:0) <-> AMP + Diphosphate + Stearoyl-CoA (n-C18:0CoA)  (cytosol)
   Genes: 393126.8.peg.360

112. fatty-acid--CoA ligase (octadecenoate) (FACOAL181)
   ATP + Coenzyme A + octadecenoate (n-C18:1) <-> AMP + Octadecenoyl-CoA (n-C18:1CoA) + Diphosphate  (cytosol)
   Genes: 393126.8.peg.360

113. fatty-acid--CoA ligase (ANTEISO15) (FACOALAI15)
   ATP + Coenzyme A + Fatty acid (Anteiso-C15:0) <-> fa4coa,Anteiso-C15:0 CoA Anteisopentadecanoyl-CoA + AMP + Diphosphate  (cytosol)
   Genes: 393126.8.peg.360

114. fatty-acid--CoA ligase (ANTEISO17) (FACOALAI17)
   ATP + Coenzyme A + Fatty acid (Anteiso-C17:0) <-> fa12coa,Anteiso-C17:0 CoA Anteisoheptadecanoyl-CoA + AMP + Diphosphate  (cytosol)
   Genes: 393126.8.peg.360

115. fatty-acid--CoA ligase (ISO14) (FACOALI14)
   ATP + Coenzyme A + Fatty acid (Iso-C14:0) <-> AMP + fa1coa,Iso-C14:0 CoA Isotetradecanoyl-CoA + Diphosphate  (cytosol)
   Genes: 393126.8.peg.360

116. fatty-acid--CoA ligase (ISO15) (FACOALI15)
   ATP + Coenzyme A + Fatty acid (Iso-C15:0) <-> AMP + fa3coa,Iso-C15:0 CoA Isopentadecanoyl-CoA + Diphosphate  (cytosol)
   Genes: 393126.8.peg.360

117. fatty-acid--CoA ligase (ISO16) (FACOALI16)
   ATP + Coenzyme A + Fatty acid (iso-C16:0) <-> AMP + fa6coa,Iso-C16:0 CoA Isohexadecanoyl-CoA + Diphosphate  (cytosol)
   Genes: 393126.8.peg.360

118. fatty-acid--CoA ligase (ISO17) (FACOALI17)
   ATP + Coenzyme A + Fatty acid (Iso-C17:0) <-> AMP + fa11coa, Iso-C17:0 CoA Isoheptadecanoyl-CoA + Diphosphate  (cytosol)
   Genes: 393126.8.peg.360

119. beta-ketoacyl-ACP synthase (KAS14), EC 2.3.1.-, 2.3.1.179, 2.3.1.180
   Acetyl-ACP + proton + Malonyl-[acyl-carrier protein] -> acyl carrier protein + Acetoacetyl-ACP + carbon dioxide  (cytosol)
   Genes: 393126.8.peg.2291 and 393126.8.peg.2290

120. 3-oxoacyl-[acyl-carrier-protein] reductase (n-C4:0) (3OAR40), EC 1.1.1.100
   Acetoacetyl-ACP + proton + Nicotinamide adenine dinucleotide phosphate - reduced <-> (3R)-3-Hydroxyacyl-[acyl-carrier protein] + Nicotinamide adenine dinucleotide phosphate  (cytosol)
   Genes: 393126.8.peg.350 or 393126.8.peg.1470 or 393126.8.peg.1893

121. 3-hydroxyacyl-[acyl-carrier-protein] dehydratase (n-C4:0) (3HAD40), EC 4.2.1.58
   (3R)-3-Hydroxyacyl-[acyl-carrier protein] -> But-2-enoyl-[acyl-carrier protein] + Water  (cytosol)
   Genes: 393126.8.peg.2614

122. enoyl-[acyl-carrier-protein] reductase (NADH) (n-C4:0) (EAR40x), EC 2.3.1.-
   But-2-enoyl-[acyl-carrier protein] + proton + Nicotinamide adenine dinucleotide - reduced -> Butyryl-ACP (n-C4:0ACP) + Nicotinamide adenine dinucleotide  (cytosol)
   Genes: 393126.8.peg.997

123. 3-oxoacyl-[acyl-carrier-protein] synthase (n-C6:0) (3OAS60), EC 2.3.1.86
   Butyryl-ACP (n-C4:0ACP) + proton + Malonyl-[acyl-carrier protein] -> 3-Oxohexanoyl-[acyl-carrier protein] + acyl carrier protein + carbon dioxide  (cytosol)
   Genes: 393126.8.peg.2291 and 393126.8.peg.2290

124. 3-oxoacyl-[acyl-carrier-protein] reductase (n-C6:0) (3OAR60), EC 1.1.1.100, 2.3.1.-, 2.3.1.85
   3-Oxohexanoyl-[acyl-carrier protein] + proton + Nicotinamide adenine dinucleotide phosphate - reduced <-> (R)-3-Hydroxyhexanoyl-[acyl-carrier protein] + Nicotinamide adenine dinucleotide phosphate  (cytosol)
   Genes: 393126.8.peg.350 or 393126.8.peg.1470 or 393126.8.peg.1893

125. 3-hydroxyacyl-[acyl-carrier-protein] dehydratase (n-C6:0) (3HAD60), EC 2.3.1.-, 2.3.1.85, 2.3.1.86
   (R)-3-Hydroxyhexanoyl-[acyl-carrier protein] -> Water + trans-Hex-2-enoyl-[acyl-carrier protein]  (cytosol)
   Genes: 393126.8.peg.2614

126. enoyl-[acyl-carrier-protein] reductase (NADH) (n-C6:0) (EAR60x), EC 2.3.1.-
   proton + Nicotinamide adenine dinucleotide - reduced + trans-Hex-2-enoyl-[acyl-carrier protein] -> Hexanoyl-ACP (n-C6:0ACP) + Nicotinamide adenine dinucleotide  (cytosol)
   Genes: 393126.8.peg.997

127. 3-oxoacyl-[acyl-carrier-protein] synthase (n-C8:0) (3OAS80), EC 2.3.1.86
   proton + Hexanoyl-ACP (n-C6:0ACP) + Malonyl-[acyl-carrier protein] -> 3-Oxooctanoyl-[acyl-carrier protein] + acyl carrier protein + carbon dioxide  (cytosol)
   Genes: 393126.8.peg.2291 and 393126.8.peg.2290

128. 3-oxoacyl-[acyl-carrier-protein] reductase (n-C8:0) (3OAR80), EC 1.1.1.100, 2.3.1.-, 2.3.1.85
   3-Oxooctanoyl-[acyl-carrier protein] + proton + Nicotinamide adenine dinucleotide phosphate - reduced <-> (R)-3-Hydroxyoctanoyl-[acyl-carrier protein] + Nicotinamide adenine dinucleotide phosphate  (cytosol)
   Genes: 393126.8.peg.350 or 393126.8.peg.1470 or 393126.8.peg.1893

129. 3-hydroxyacyl-[acyl-carrier-protein] dehydratase (n-C8:0) (3HAD80), EC 2.3.1.-, 2.3.1.85, 2.3.1.86
   (R)-3-Hydroxyoctanoyl-[acyl-carrier protein] -> Water + trans-Oct-2-enoyl-[acyl-carrier protein]  (cytosol)
   Genes: 393126.8.peg.2614

130. enoyl-[acyl-carrier-protein] reductase (NADH) (n-C8:0) (EAR80x), EC 2.3.1.-
   proton + Nicotinamide adenine dinucleotide - reduced + trans-Oct-2-enoyl-[acyl-carrier protein] -> Nicotinamide adenine dinucleotide + Octanoyl-ACP (n-C8:0ACP)  (cytosol)
   Genes: 393126.8.peg.997

131. 3-oxoacyl-[acyl-carrier-protein] synthase (n-C10:0) (3OAS100), EC 2.3.1.86
   proton + Malonyl-[acyl-carrier protein] + Octanoyl-ACP (n-C8:0ACP) -> 3-Oxodecanoyl-[acyl-carrier protein] + acyl carrier protein + carbon dioxide  (cytosol)
   Genes: 393126.8.peg.2291 and 393126.8.peg.2290

132. 3-oxoacyl-[acyl-carrier-protein] reductase (n-C10:0) (3OAR100), EC 1.1.1.100, 2.3.1.-, 2.3.1.85
   3-Oxodecanoyl-[acyl-carrier protein] + proton + Nicotinamide adenine dinucleotide phosphate - reduced <-> (R)-3-Hydroxydecanoyl-[acyl-carrier protein] + Nicotinamide adenine dinucleotide phosphate  (cytosol)
   Genes: 393126.8.peg.350 or 393126.8.peg.1470 or 393126.8.peg.1893

133. 3-hydroxyacyl-[acyl-carrier-protein] dehydratase (n-C10:0) (3HAD100), EC 2.3.1.-, 2.3.1.85, 2.3.1.86
   (R)-3-Hydroxydecanoyl-[acyl-carrier protein] -> Water + trans-Dec-2-enoyl-[acyl-carrier protein]  (cytosol)
   Genes: 393126.8.peg.2614

134. enoyl-[acyl-carrier-protein] reductase (NADH) (n-C10:0) (EAR100x), EC 2.3.1.-
   proton + Nicotinamide adenine dinucleotide - reduced + trans-Dec-2-enoyl-[acyl-carrier protein] -> Decanoyl-ACP (n-C10:0ACP) + Nicotinamide adenine dinucleotide  (cytosol)
   Genes: 393126.8.peg.997

135. 3-oxoacyl-[acyl-carrier-protein] synthase (n-C12:0) (3OAS120), EC 2.3.1.86
   Decanoyl-ACP (n-C10:0ACP) + proton + Malonyl-[acyl-carrier protein] -> 3-Oxododecanoyl-[acyl-carrier protein] + acyl carrier protein + carbon dioxide  (cytosol)
   Genes: 393126.8.peg.2291 and 393126.8.peg.2290

136. 3-oxoacyl-[acyl-carrier-protein] reductase (n-C12:0) (3OAR120), EC 1.1.1.100, 2.3.1.-, 2.3.1.85
   3-Oxododecanoyl-[acyl-carrier protein] + proton + Nicotinamide adenine dinucleotide phosphate - reduced <-> (R)-3-Hydroxydodecanoyl-[acyl-carrier protein] + Nicotinamide adenine dinucleotide phosphate  (cytosol)
   Genes: 393126.8.peg.350 or 393126.8.peg.1470 or 393126.8.peg.1893

137. 3-hydroxyacyl-[acyl-carrier-protein] dehydratase (n-C12:0) (3HAD120), EC 2.3.1.-, 2.3.1.85, 2.3.1.86
   (R)-3-Hydroxydodecanoyl-[acyl-carrier protein] -> Water + trans-Dodec-2-enoyl-[acyl-carrier protein]  (cytosol)
   Genes: 393126.8.peg.2614

138. enoyl-[acyl-carrier-protein] reductase (NADH) (n-C12:0) (EAR120x), EC 2.3.1.-
   proton + Nicotinamide adenine dinucleotide - reduced + trans-Dodec-2-enoyl-[acyl-carrier protein] -> Dodecanoyl-ACP (n-C12:0ACP) + Nicotinamide adenine dinucleotide  (cytosol)
   Genes: 393126.8.peg.997

139. enoyl-[acyl-carrier-protein] reductase (NADPH) (n-C12:0) (EAR120y), EC 2.3.1.86
   proton + Nicotinamide adenine dinucleotide phosphate - reduced + trans-Dodec-2-enoyl-[acyl-carrier protein] -> Dodecanoyl-ACP (n-C12:0ACP) + Nicotinamide adenine dinucleotide phosphate  (cytosol)
   Genes: 393126.8.peg.1771

140. enoyl-[acyl-carrier-protein] reductase (NADPH) (n-C10:0) (EAR100y), EC 2.3.1.86
   proton + Nicotinamide adenine dinucleotide phosphate - reduced + trans-Dec-2-enoyl-[acyl-carrier protein] -> Decanoyl-ACP (n-C10:0ACP) + Nicotinamide adenine dinucleotide phosphate  (cytosol)
   Genes: 393126.8.peg.1771

141. enoyl-[acyl-carrier-protein] reductase (NADPH) (n-C8:0) (EAR80y), EC 2.3.1.86
   proton + Nicotinamide adenine dinucleotide phosphate - reduced + trans-Oct-2-enoyl-[acyl-carrier protein] -> Nicotinamide adenine dinucleotide phosphate + Octanoyl-ACP (n-C8:0ACP)  (cytosol)
   Genes: 393126.8.peg.1771

142. enoyl-[acyl-carrier-protein] reductase (NADPH) (n-C6:0) (EAR60y), EC 2.3.1.86
   proton + Nicotinamide adenine dinucleotide phosphate - reduced + trans-Hex-2-enoyl-[acyl-carrier protein] -> Hexanoyl-ACP (n-C6:0ACP) + Nicotinamide adenine dinucleotide phosphate  (cytosol)
   Genes: 393126.8.peg.1771

143. enoyl-[acyl-carrier-protein] reductase (NADPH) (n-C4:0) (EAR40y), EC 2.3.1.86
   But-2-enoyl-[acyl-carrier protein] + proton + Nicotinamide adenine dinucleotide phosphate - reduced -> Butyryl-ACP (n-C4:0ACP) + Nicotinamide adenine dinucleotide phosphate  (cytosol)
   Genes: 393126.8.peg.1771